TFA model of The Consensus Genome-Scale Metabolic Model of Yeast (SchubertP/DeleteriousGenes): genome-scale metabolic model of Saccharomyces cerevisiae S288C
File yeast910_TFA.xml in the GitHub repository SchubertP/DeleteriousGenes.
Saccharomyces cerevisiae - strain S288C
numeric ids changed to BiGG compliant ids based on Miriam Annotations

The model has 10148 reactions, 8118 metabolites and 1156 genes. Metabolites by compartment: cytoplasm 6195, mitochondrion 366, extracellular 279, endoplasmic reticulum membrane 248, lipid particle 145, mitochondrial membrane 145, peroxisome 132, cell envelope 125, endoplasmic reticulum 125, vacuolar membrane 86, Golgi membrane 79, nucleus 79, Golgi 62, vacuole 52.

Subsystems (reactions, genes):
- Reactions with no subsystem: 3649, 0
- Exchange and demand reactions: 1772, 0
- Glycerophospholipid metabolism: 471, 32
- Glycerolipid metabolism: 365, 29
- Transport [c, e]: 359, 118
- Exchange reaction: 284, 0
- Inositol phosphate metabolism: 213, 33
- SLIME reaction: 199, 0
- Transport [c, m]: 196, 41
- Sphingoglycolipid metabolism: 170, 6
- Transport [c, erm]: 115, 5
- Purine metabolism: 106, 57
- Sphingolipid metabolism: 89, 18
- Fatty acid degradation: 84, 6
- Transport [erm, lp]: 83, 0
- Transport [c, v]: 82, 23
- Transport [c, n]: 79, 0
- Pyrimidine metabolism: 73, 36
- Transport [c, p]: 68, 4
- Transport [ce, erm]: 61, 2
- Fatty acid biosynthesis: 60, 15
- Transport [c, er]: 59, 8
- Transport [c, lp]: 58, 0
- Transport [c, ce]: 52, 11
- Biosynthesis of unsaturated fatty acids: 46, 10
- Glycolysis / gluconeogenesis: 44, 46
- Steroid biosynthesis: 43, 20
- Transport [er, g]: 41, 1
- Fatty acid ester pathway: 40, 26
- Transport [erm, gm]: 40, 3
- Transport [erm, vm]: 40, 0
- tRNA metabolism: 39, 38
- Glycine, serine and threonine metabolism: 35, 23
- Arginine and proline metabolism: 33, 19
- Valine, leucine and isoleucine metabolism: 33, 12
- Citrate cycle (TCA cycle): 33, 26
- Cysteine and methionine metabolism: 33, 30
- Terpenoid backbone biosynthesis: 32, 13
- N-glycan biosynthesis: 32, 41
- Porphyrin and chlorophyll metabolism: 30, 30
- Transport [erm, mm]: 30, 0
- Alanine, aspartate and glutamate metabolism: 27, 26
- Pyruvate metabolism: 26, 28
- Alternate carbon metabolism: 25, 12
- Glutathione metabolism: 24, 32
- Phenylalanine, tyrosine and tryptophan biosynthesis: 24, 14
- Starch and sucrose metabolism: 23, 33
- Tryptophan metabolism: 23, 16
- Pentose phosphate pathway: 23, 21
- Transport [c, g]: 22, 5
- Nicotinate and nicotinamide metabolism: 22, 21
- Complex alcohol metabolism: 21, 16
- Transport [c, mm]: 20, 1
- Transport [c, vm]: 19, 1
- Riboflavin metabolism: 17, 15
- Folate biosynthesis: 17, 13
- Thiamine metabolism: 16, 10
- Oxidative phosphorylation: 16, 66
- Sulfur metabolism: 15, 14
- Histidine metabolism: 15, 10
- Fructose and mannose metabolism: 15, 14
- Opportunity cost: 15, 0
- Vitamin b6 metabolism: 14, 9
- One carbon pool by folate: 14, 10
- Glycosylphosphatidylinositol (gpi)-anchor biosynthesis: 14, 25
- Lysine metabolism: 13, 11
- Glyoxylate and dicarboxylate metabolism: 13, 6
- Galactose metabolism: 13, 5
- Dipeptidases: 13, 3
- Ubiquinone and other terpenoid-quinone biosynthesis: 12, 12
- Arginine biosynthesis: 12, 9
- Transport [m, mm]: 12, 3
- Tyrosine metabolism: 11, 7
- Pentose and glucuronate interconversions: 11, 5
- Amino sugar and nucleotide sugar metabolism: 11, 13
- Pantothenate and coa biosynthesis: 11, 11
- Nitrogen metabolism: 11, 3
- Transport [c, gm]: 11, 0
- Transport [p, m]: 10, 0
- Methylglyoxal metabolism: 9, 6
- C5-branched dibasic acid metabolism: 9, 4
- Growth: 9, 0
- Butanoate metabolism: 8, 5
- Phenylalanine metabolism: 8, 13
- Arachidonic acid metabolism: 8, 1
- Transport [erm, er]: 8, 1
- Transport [erm, n]: 8, 0
- Transport [vm, ce]: 8, 0
- Transport [vm, gm]: 8, 0
- Biotin metabolism: 7, 4
- Lipoic acid metabolism: 7, 4
- Propanoate metabolism: 5, 3
- Beta-alanine metabolism: 5, 2
- Cellular response to anaerobic conditions: 5, 2
- Phosphatidylinositol signaling system: 4, 1
- Cyclic nucleotide metabolism: 3, 1
- Ascorbate and aldarate metabolism: 3, 1
- Carnitine metabolism: 3, 3
- Other: 3, 2
- Superoxide metabolism: 2, 2
- Ascospore biosynthesis: 2, 1
- Insect hormone biosynthesis: 2, 1
- Taurine and hypotaurine metabolism: 2, 0
- Transport[c, e]: 2, 1
- Transport [e, ce]: 2, 2
- Threonylcarbamoyladenosine metabolism: 1, 1
- DNA repair: 1, 1
- Transport between c and e: 1, 0
- Transport [m, v]: 1, 2
- Transport [er, ce]: 1, 0
- Cofactor biosynthesis: 1, 0

Biomass reaction biomass pseudoreaction: 55.3 ATP [cytoplasm] + 55.3 H2O [cytoplasm] + lipid [cytoplasm] + 3 NADPH [cytoplasm] + 0.8 protein [cytoplasm] + carbohydrate [cytoplasm] + RNA [cytoplasm] + DNA [cytoplasm] + cofactor [cytoplasm] + ion [cytoplasm] + 0.1 protein N-glycosylated protein mass fraction [cell envelope] + 0.1 GPI anchored protein (1 short and 1 long chain FAs) - protein mass fraction [endoplasmic reticulum] => 55.3 ADP [cytoplasm] + Biomass: total [cytoplasm] + 52.3 H+ [cytoplasm] + 3 NADP(+) [cytoplasm] + 55.3 phosphate [cytoplasm]